Path2Models BMID000000141172: Fructose and mannose metabolism
Organism: Bacillus cereus (strain AH187)
23 reactions and 28 genes.
The model assigns no subsystems; reactions are grouped by the KEGG pathway of their KEGG reaction, so a group may be only a fragment of its pathway. Arrows are two-way because the pipeline did not curate directions.

- D-fructofuranose 1,6-bisphosphate(4-) <-> D-glyceraldehyde 3-phosphate + glycerone phosphate in the intracellular. D-fructose-1,6-bisphosphate D-glyceraldehyde-3-phosphate-lyase (glycerone-phosphate-forming) (EC 4.1.2.13), encoded by BCAH187_A5513 or MetaCyc_GHXM_2971_MONOMER or MetaCyc_GHXM_5437_MONOMER.
- glycerone phosphate <-> D-glyceraldehyde 3-phosphate in the intracellular. D-glyceraldehyde-3-phosphate aldose-ketose-isomerase (EC 5.3.1.1), encoded by BCAH187_A5286 or MetaCyc_GHXM_5211_MONOMER.
- D-glyceraldehyde + glycerone phosphate <-> D-fructofuranose 1-phosphate(2-) in the intracellular. D-Fructose 1-phosphate D-glyceraldehyde-3-phosphate-lyase (EC 4.1.2.13), encoded by BCAH187_A5513 or MetaCyc_GHXM_2971_MONOMER or MetaCyc_GHXM_5437_MONOMER.
- 2 H(+) + Protein histidine + D-fructofuranose 1-phosphate(2-) <-> beta-D-fructofuranose + Protein N(pi)-phospho-L-histidine in the intracellular. Protein-N(pai)-phosphohistidine:sugar N(pai)-phosphotransferase (EC 2.7.1.69), encoded by BCAH187_A3767.
- H(+) + ADP + beta-D-fructofuranose 6-phosphate(2-) <-> beta-D-fructofuranose + ATP in the intracellular. ATP:D-fructose 6-phosphotransferase (EC 2.7.1.1, 2.7.1.4), encoded by BCAH187_A0915.
- H(+) + ADP + D-fructofuranose 1-phosphate(2-) <-> beta-D-fructofuranose + ATP in the intracellular. ATP:D-fructose 1-phosphotransferase (EC 2.7.1.3), encoded by BCAH187_A3767.
- H(+) + D-fructofuranose 1,6-bisphosphate(4-) + ADP <-> ATP + D-fructofuranose 1-phosphate(2-) in the intracellular. ATP:D-fructose-1-phosphate 6-phosphotransferase (EC 2.7.1.56), encoded by BCAH187_A3768 or MetaCyc_GHXM_2063_MONOMER or MetaCyc_GHXM_3713_MONOMER.
- (S)-lactaldehyde + glycerone phosphate <-> L-fuculose 1-phosphate(2-) in the intracellular. L-Fuculose-1-phosphate lactaldehyde-lyase (EC 4.1.2.17), encoded by BCAH187_A0442 or BCAH187_A3215 or MetaCyc_GHXM_420_MONOMER.
- H(+) + L-fuculose 1-phosphate(2-) + ADP <-> L-fuculose + ATP in the intracellular. ATP:L-fuculose 1-phosphotransferase (EC 2.7.1.51), encoded by MetaCyc_GHXM_3163_MONOMER.
- L-fuculose <-> L-fucose in the intracellular. L-fucose aldose-ketose-isomerase (EC 5.3.1.25, 5.3.1.3), encoded by BCAH187_A3213 or MetaCyc_GHXM_3162_MONOMER.
- (S)-lactaldehyde + glycerone phosphate <-> L-rhamnulose 1-phosphate(2-) in the intracellular. L-Rhamnulose-1-phosphate lactaldehyde-lyase (EC 4.1.2.19), encoded by MetaCyc_GHXM_3161_MONOMER.
- H(+) + L-rhamnulose 1-phosphate(2-) + ADP <-> L-rhamnulose + ATP in the intracellular. ATP:L-rhamnulose 1-phosphotransferase (EC 2.7.1.5), encoded by BCAH187_A3214 or MetaCyc_GHXM_3163_MONOMER.
- H(+) + D-fructofuranose 1,6-bisphosphate(4-) + ADP <-> ATP + beta-D-fructofuranose 6-phosphate(2-) in the intracellular. ATP:D-fructose-6-phosphate 1-phosphotransferase (EC 2.7.1.11), encoded by BCAH187_A4725 or BCAH187_A5104 or BCAH187_A5511 or MetaCyc_GHXM_4656_MONOMER.
- H2O + D-fructofuranose 1,6-bisphosphate(4-) <-> beta-D-fructofuranose 6-phosphate(2-) + phosphate in the intracellular. D-Fructose-1,6-bisphosphate 1-phosphohydrolase (EC 3.1.3.11), encoded by BCAH187_A5104 or BCAH187_A5511 or BCAH187_A4725 or MetaCyc_GHXM_5031_MONOMER or MetaCyc_GHXM_5435_MONOMER.
- H(+) + D-fructofuranose 1,6-bisphosphate(4-) + phosphate <-> diphosphate(3-) + beta-D-fructofuranose 6-phosphate(2-) in the intracellular. diphosphate:D-fructose-6-phosphate 1-phosphotransferase (EC 2.7.1.90), encoded by BCAH187_A4725 or BCAH187_A5104 or BCAH187_A5511.
- beta-D-fructofuranose 6-phosphate(2-) <-> D-mannopyranose 6-phosphate(2-) in the intracellular. D-mannose-6-phosphate aldose-ketose-isomerase (EC 5.3.1.8), no gene assigned.
- alpha-D-mannose 1-phosphate(2-) <-> D-mannopyranose 6-phosphate(2-) in the intracellular. D-mannose 6-phosphate 1,6-phosphomutase (EC 5.4.2.8), encoded by BCAH187_A4400 or MetaCyc_GHXM_4991_MONOMER.
- H(+) + GTP + alpha-D-mannose 1-phosphate(2-) <-> diphosphate(3-) + GDP-alpha-D-mannose in the intracellular. GTP:alpha-D-mannose-1-phosphate guanylyltransferase (EC 2.7.7.13), encoded by BCAH187_A4400.
- GDP(2-) + 1,4-beta-D-Mannan <-> 1,4-beta-D-Mannan + GDP-alpha-D-mannose in the intracellular. GDPmannose:mannan 1,4-beta-D-mannosyltransferase (EC 2.4.1.-), encoded by BCAH187_A5601.
- mannan + GDP-alpha-D-mannose <-> mannan + GDP(2-) in the intracellular. R00887 (EC 2.4.1.-), encoded by BCAH187_A5601.
- H(+) + GDP-alpha-D-mannose + phosphate <-> H(+) + GDP(2-) + alpha-D-mannose 1-phosphate(2-) in the intracellular. GDP:D-mannose-1-phosphate guanylyltransferase (EC 2.7.7.22), encoded by BCAH187_A4400.
- H(+) + NADPH + L-sorbose 1-phosphate <-> D-glucitol 6-phosphate + NADP(+) in the intracellular. R03234 (EC 1.1.1.-), encoded by BCAH187_A3770.
- L-rhamnofuranose <-> L-rhamnopyranose in the intracellular. R02438, no gene assigned.

Genes: BCAH187_A5513, MetaCyc_GHXM_2971_MONOMER, MetaCyc_GHXM_5437_MONOMER, BCAH187_A5286, MetaCyc_GHXM_5211_MONOMER, BCAH187_A4725, BCAH187_A5104, BCAH187_A5511, MetaCyc_GHXM_4656_MONOMER, MetaCyc_GHXM_5031_MONOMER, MetaCyc_GHXM_5435_MONOMER, BCAH187_A3767, BCAH187_A0915, BCAH187_A4400, MetaCyc_GHXM_4991_MONOMER, BCAH187_A5601, BCAH187_A3768, MetaCyc_GHXM_2063_MONOMER, MetaCyc_GHXM_3713_MONOMER, BCAH187_A3214, MetaCyc_GHXM_3163_MONOMER, BCAH187_A0442, BCAH187_A3215, MetaCyc_GHXM_420_MONOMER, BCAH187_A3770, BCAH187_A3213, MetaCyc_GHXM_3162_MONOMER, MetaCyc_GHXM_3161_MONOMER